1655.52 (emmamglass/PATHGENN): Riboflavin metabolism
Organism: Actinomyces naeslundii
10 reactions and 13 genes.
The model file names no subsystems; reactions are grouped by the subsystem or pathway that their identifiers have in BiGG, VMH, KEGG or MetaCyc, so a group may be only a fragment of its pathway.
Identifiers like rfs:C1I64_00535 are KEGG genes, often of other species, which seem to stand in for this genome's matching genes.

1. 5-amino-6-(5-phosphoribitylamino)uracil phosphatase, EC 3.1.3.-, 3.1.3.104
   5-Amino-6--5-phosphoribitylaminouracil + H2O → 4--1-D-Ribitylamino-5-aminouracil + Phosphate  (cytosol)
   Genes: rfs:C1I64_00535 or erm:EYR00_04730 or asla:NCTC11923_00204 or air:NCTC12972_01771 or cdm:AFK67_06890

2. 5-amino-6-(D-ribitylamino)uracil butanedionetransferase, EC 2.5.1.78
   4--1-D-Ribitylamino-5-aminouracil + 3-4-dihydroxy-2-butanone4-phosphate → 2 H2O + Phosphate + H+ + 6-7-Dimethyl-8--1-D-ribityllumazine  (cytosol)
   Genes: ane:AN27039_2978

3. 6,7-Dimethyl-8-(1-D-ribityl)lumazine:6,7-dimethyl-8-(1-D-ribityl), EC 2.5.1.9
   2 6-7-Dimethyl-8--1-D-ribityllumazine + H+ → Riboflavin + 4--1-D-Ribitylamino-5-aminouracil  (cytosol)
   Genes: ane:AN27039_2975

4. ATP:riboflavin 5'-phosphotransferase, EC 2.7.1.26
   ATP + Riboflavin ⇌ ADP + FMN  (cytosol)
   Genes: aos:AXE84_09485 or sbr:SY1_23010 or ane:AN27039_2246

5. Fmn Hydrolase, EC 3.1.3.-, 3.1.3.102, 3.1.3.2
   FMN + H2O → Riboflavin + Phosphate + H+  (cytosol)
   Genes: erm:EYR00_04730 or asla:NCTC11923_00204 or cdm:AFK67_06890

6. ATP:FMN adenylyltransferase, EC 2.7.7.2
   ATP + FMN → FAD + PPi  (cytosol)
   Genes: aos:AXE84_09485 or sbr:SY1_23010 or ane:AN27039_2246

7. 3,4-Dihydroxy-2-butanone 4-phosphate synthase, EC 4.1.99.12
   D-Ribulose5-phosphate → 3-4-dihydroxy-2-butanone4-phosphate + Formate + H+  (cytosol)
   Genes: ane:AN27039_2977 or aos:AXE84_12180

8. GTP 7,8-8,9-dihydrolase (diphosphate-forming), EC 3.5.4.25
   3 H2O + GTP → 2,5-Diamino-6-(5'-phosphoribosylamino)-4-pyrimidineone + PPi + Formate + 3 H+  (cytosol)
   Genes: ane:AN27039_2977 or aos:AXE84_12180

9. 2,5-Diamino-6-hydroxy-4-(5-phosphoribosylamino)-pyrimidine 2-aminohydrolase, EC 3.5.4.26
   H2O + H+ + 2,5-Diamino-6-(5'-phosphoribosylamino)-4-pyrimidineone → 5-Amino-6--5-phosphoribosylaminouracil + NH3  (cytosol)
   Genes: ane:AN27039_2974

10. 5-Amino-6-(5-Phosphoribitylamino)Uracil:Nadp+ 1'-Oxidoreductase, EC 1.1.1.193
   NADP + 5-Amino-6--5-phosphoribitylaminouracil ⇌ NADPH + H+ + 5-Amino-6--5-phosphoribosylaminouracil  (cytosol)
   Genes: ane:AN27039_2974

Genes: rfs:C1I64_00535, erm:EYR00_04730, asla:NCTC11923_00204, air:NCTC12972_01771, cdm:AFK67_06890, ane:AN27039_2975, aos:AXE84_09485, sbr:SY1_23010, ane:AN27039_2246, ane:AN27039_2977, aos:AXE84_12180, ane:AN27039_2974, ane:AN27039_2978